# Oxidative Phosphorylation (SMP0441846)

Organism: Rhizobium leguminosarum bv. trifolii WSM2304
Category: Metabolite Pathway / Metabolic
Propagated by homology from SMP0000936

## Summary
The process of oxidative phosphorylation involves multiple interactions of ubiquinone with succinic acid, resulting in a fumaric acid and ubiquinol. Ubiquinone interacts with succinic acid through a succinate:quinone oxidoreductase resulting in a fumaric acid an ubiquinol. This enzyme has various cofactors, ferroheme b, 2FE-2S, FAD, and 3Fe-4S iron-sulfur cluster. Then 2 ubiquinol interact with oxygen and 4 hydrogen ion through a cytochrome bd-I terminal oxidase resulting in a 4 hydrogen ion transferred into the periplasmic space, 2 water returned into the cytoplasm and 2 ubiquinone, which stay in the inner membrane. The ubiquinone interacts with succinic acid through a succinate:quinone oxidoreductase resulting in a fumaric acid an ubiquinol. Then 2 ubiquinol interacts with oxygen and 4 hydrogen ion through a cytochrome bd-II terminal oxidase resulting in a 4 hydrogen ion transferred into the periplasmic space, 2 water returned into the cytoplasm and 2 ubiquinone, which stay in the inner membrane. The ubiquinone interacts with succinic acid through a succinate:quinone oxidoreductase resulting in a fumaric acid an ubiquinol. The 2 ubiquinol interact with oxygen and 8 hydrogen ion through a cytochrome bo terminal oxidase resulting in a 8 hydrogen ion transferred into the periplasmic space, 2 water returned into the cytoplasm and 2 ubiquinone, which stays in the inner membrane. The ubiquinone then interacts with 5 hydrogen ion through a NADH dependent ubiquinone oxidoreductase I resulting in NAD, hydrogen ion released into the periplasmic space and an ubiquinol. The ubiquinol is then processed reacting with oxygen, and 4 hydrogen through a ion cytochrome bd-I terminal oxidase resulting in 4 hydrogen ions released into the periplasmic space, 2 water molecules into the cytoplasm and 2 ubiquinones. The ubiquinone then interacts with 5 hydrogen ion through a NADH dependent ubiquinone oxidoreductase I resulting in NAD, hydrogen ion released into the periplasmic space and an ubiquinol. The 2 ubiquinol interact with oxygen and 8 hydrogen ion through a cytochrome bo terminal oxidase resulting in a 8 hydrogen ion transferred into the periplasmic space, 2 water returned into the cytoplasm and 2 ubiquinone, which stays in the inner membrane.